Shewanella_baltica_S4_bc04__testmultiplegenomes_RAST_fbamodel_SEED_model (TheMEMOLab/SalmonMicrobialGenomeAtlas_SMGA): Phenylalanine, tyrosine and tryptophan biosynthesis
Organism: Shewanella baltica
19 reactions and 24 genes.
The model file names no subsystems; reactions are grouped by the subsystem or pathway that their identifiers have in BiGG, VMH, KEGG or MetaCyc, so a group may be only a fragment of its pathway.

- ATP + Shikimate => ADP + H+ + 3-phosphoshikimate in the cytosol_0. ATP:shikimate 3-phosphotransferase (EC 2.7.1.71), encoded by Shewanella_baltica_S4_bc04__testmultiplegenomes.RAST.CDS.414.
- Phosphoenolpyruvate + 3-phosphoshikimate <=> Phosphate + 5-O--1-Carboxyvinyl-3-phosphoshikimate in the cytosol_0. Phosphoenolpyruvate 3 phosphoshikimate 5 O 1 carboxyvinyl transferase (EC 2.5.1.19), encoded by Shewanella_baltica_S4_bc04__testmultiplegenomes.RAST.CDS.4216 or (Shewanella_baltica_S4_bc04__testmultiplegenomes.RAST.CDS.2836 or Shewanella_baltica_S4_bc04__testmultiplegenomes.RAST.CDS.2835).
- 5-O--1-Carboxyvinyl-3-phosphoshikimate => Phosphate + Chorismate in the cytosol_0. 5 O 1 Carboxyvinyl 3 phosphoshikimate phosphate lyase chorismate forming (EC 4.2.3.5), encoded by Shewanella_baltica_S4_bc04__testmultiplegenomes.RAST.CDS.2124 or Shewanella_baltica_S4_bc04__testmultiplegenomes.RAST.CDS.2123.
- L-Glutamine + Chorismate => Pyruvate + L-Glutamate + H+ + Anthranilate in the cytosol_0. Chorismate pyruvate-lyase (amino-accepting) (EC 4.1.3.27), encoded by Shewanella_baltica_S4_bc04__testmultiplegenomes.RAST.CDS.2189 and (Shewanella_baltica_S4_bc04__testmultiplegenomes.RAST.CDS.2191 or Shewanella_baltica_S4_bc04__testmultiplegenomes.RAST.CDS.2190).
- Anthranilate + PRPP => PPi + H+ + N-5-phosphoribosyl-anthranilate in the cytosol_0. N 5 Phospho D ribosylanthranilate pyrophosphate phosphoribosyl transferase (EC 2.4.2.18), encoded by Shewanella_baltica_S4_bc04__testmultiplegenomes.RAST.CDS.2188.
- N-5-phosphoribosyl-anthranilate <=> 1-(2-carboxyphenylamino)-1-deoxyribulose 5-phosphate in the cytosol_0. N-(5-Phospho-beta-D-ribosyl)anthranilate ketol-isomerase (EC 5.3.1.24), encoded by Shewanella_baltica_S4_bc04__testmultiplegenomes.RAST.CDS.2187.
- H+ + 1-(2-carboxyphenylamino)-1-deoxyribulose 5-phosphate => H2O + CO2 + Indoleglycerol phosphate in the cytosol_0. 1 2 Carboxyphenylamino 1 deoxy D ribulose 5 phosphate carboxy lyasecyclizing (EC 4.1.1.48), encoded by Shewanella_baltica_S4_bc04__testmultiplegenomes.RAST.CDS.2187.
- Indoleglycerol phosphate <=> Glyceraldehyde3-phosphate + indol in the cytosol_0. 1S 2R 1 C indol 3 ylglycerol 3 phosphate D glyceraldehyde 3 phosphate lyase (EC 4.1.2.8, 4.2.1.20), encoded by (Shewanella_baltica_S4_bc04__testmultiplegenomes.RAST.CDS.2185 or Shewanella_baltica_S4_bc04__testmultiplegenomes.RAST.CDS.2186) and (Shewanella_baltica_S4_bc04__testmultiplegenomes.RAST.CDS.2184 or Shewanella_baltica_S4_bc04__testmultiplegenomes.RAST.CDS.2183).
- L-Serine + indol => H2O + L-Tryptophan in the cytosol_0. L serine hydro lyase adding indole L tryptophan forming (EC 4.2.1.122, 4.2.1.20), encoded by (Shewanella_baltica_S4_bc04__testmultiplegenomes.RAST.CDS.2184 or Shewanella_baltica_S4_bc04__testmultiplegenomes.RAST.CDS.2183) and (Shewanella_baltica_S4_bc04__testmultiplegenomes.RAST.CDS.2185 or Shewanella_baltica_S4_bc04__testmultiplegenomes.RAST.CDS.2186).
- Chorismate => Prephenate in the cytosol_0. Chorismate pyruvatemutase (EC 5.4.99.5), encoded by (Shewanella_baltica_S4_bc04__testmultiplegenomes.RAST.CDS.4216 or Shewanella_baltica_S4_bc04__testmultiplegenomes.RAST.CDS.4209) or Shewanella_baltica_S4_bc04__testmultiplegenomes.RAST.CDS.4209.
- NAD + Prephenate => NADH + CO2 + p-hydroxyphenylpyruvate in the cytosol_0. Prephenate:NAD+ oxidoreductase(decarboxylating) (EC 1.3.1.12), encoded by Shewanella_baltica_S4_bc04__testmultiplegenomes.RAST.CDS.4216 or (Shewanella_baltica_S4_bc04__testmultiplegenomes.RAST.CDS.2836 or Shewanella_baltica_S4_bc04__testmultiplegenomes.RAST.CDS.2835).
- NADP + Prephenate => NADPH + CO2 + p-hydroxyphenylpyruvate in the cytosol_0. Prephenate:NADP+ oxidoreductase(decarboxylating) (EC 1.3.1.13), encoded by Shewanella_baltica_S4_bc04__testmultiplegenomes.RAST.CDS.4216.
- H+ + Prephenate => H2O + CO2 + Phenylpyruvate in the cytosol_0. prephenate hydro lyase decarboxylating phenylpyruvate forming (EC 4.2.1.51, 4.2.1.91), encoded by (Shewanella_baltica_S4_bc04__testmultiplegenomes.RAST.CDS.4216 or Shewanella_baltica_S4_bc04__testmultiplegenomes.RAST.CDS.4209) or Shewanella_baltica_S4_bc04__testmultiplegenomes.RAST.CDS.4209.
- NH3 + Chorismate => H2O + Pyruvate + H+ + Anthranilate in the cytosol_0. chorismate pyruvate lyase amino accepting anthranilate forming (EC 4.1.3.27), encoded by (Shewanella_baltica_S4_bc04__testmultiplegenomes.RAST.CDS.2190 or Shewanella_baltica_S4_bc04__testmultiplegenomes.RAST.CDS.2191) and Shewanella_baltica_S4_bc04__testmultiplegenomes.RAST.CDS.2189.
- NADP + Shikimate <=> NADPH + H+ + 3-Dehydroshikimate in the cytosol_0. Shikimate NADP plus 3 oxidoreductase (EC 1.1.1.25, 1.1.1.282), encoded by Shewanella_baltica_S4_bc04__testmultiplegenomes.RAST.CDS.111.
- H2O + Phosphoenolpyruvate + D-Erythrose4-phosphate => Phosphate + DAHP in the cytosol_0. Phosphoenolpyruvate D erythrose 4 phosphate C 1 carboxyvinyltransferase phosphate hydrolysing 2 carboxy 2 oxoethyl forming (EC 2.5.1.54, 4.1.2.15), encoded by (Shewanella_baltica_S4_bc04__testmultiplegenomes.RAST.CDS.4218 or Shewanella_baltica_S4_bc04__testmultiplegenomes.RAST.CDS.4217 or Shewanella_baltica_S4_bc04__testmultiplegenomes.RAST.CDS.4219 or Shewanella_baltica_S4_bc04__testmultiplegenomes.RAST.CDS.2557 or Shewanella_baltica_S4_bc04__testmultiplegenomes.RAST.CDS.929) and Shewanella_baltica_S4_bc04__testmultiplegenomes.RAST.CDS.4209.
- DAHP => Phosphate + 5-Dehydroquinate in the cytosol_0. 2 Dehydro 3 deoxy D arabino heptonate 7 phosphate phosphate lyase cyclyzing (EC 4.2.3.4), encoded by Shewanella_baltica_S4_bc04__testmultiplegenomes.RAST.CDS.415.
- 5-Dehydroquinate => H2O + 3-Dehydroshikimate in the cytosol_0. 3-Dehydroquinate hydro-lyase (EC 4.2.1.10), encoded by Shewanella_baltica_S4_bc04__testmultiplegenomes.RAST.CDS.729.
- NAD + Pretyrosine => NADH + CO2 + L-Tyrosine in the cytosol_0. L-arogenate:NAD+ oxidoreductase (EC 1.3.1.43, 1.3.1.79), encoded by Shewanella_baltica_S4_bc04__testmultiplegenomes.RAST.CDS.4216.

Genes: Shewanella_baltica_S4_bc04__testmultiplegenomes.RAST.CDS.2185, Shewanella_baltica_S4_bc04__testmultiplegenomes.RAST.CDS.2186, Shewanella_baltica_S4_bc04__testmultiplegenomes.RAST.CDS.2184, Shewanella_baltica_S4_bc04__testmultiplegenomes.RAST.CDS.2183, Shewanella_baltica_S4_bc04__testmultiplegenomes.RAST.CDS.414, Shewanella_baltica_S4_bc04__testmultiplegenomes.RAST.CDS.4216, Shewanella_baltica_S4_bc04__testmultiplegenomes.RAST.CDS.2836, Shewanella_baltica_S4_bc04__testmultiplegenomes.RAST.CDS.2835, Shewanella_baltica_S4_bc04__testmultiplegenomes.RAST.CDS.415, Shewanella_baltica_S4_bc04__testmultiplegenomes.RAST.CDS.2189, Shewanella_baltica_S4_bc04__testmultiplegenomes.RAST.CDS.2191, Shewanella_baltica_S4_bc04__testmultiplegenomes.RAST.CDS.2190, Shewanella_baltica_S4_bc04__testmultiplegenomes.RAST.CDS.4209, Shewanella_baltica_S4_bc04__testmultiplegenomes.RAST.CDS.111, Shewanella_baltica_S4_bc04__testmultiplegenomes.RAST.CDS.2124, Shewanella_baltica_S4_bc04__testmultiplegenomes.RAST.CDS.2123, Shewanella_baltica_S4_bc04__testmultiplegenomes.RAST.CDS.2187, Shewanella_baltica_S4_bc04__testmultiplegenomes.RAST.CDS.2188, Shewanella_baltica_S4_bc04__testmultiplegenomes.RAST.CDS.729, Shewanella_baltica_S4_bc04__testmultiplegenomes.RAST.CDS.4218, Shewanella_baltica_S4_bc04__testmultiplegenomes.RAST.CDS.4217, Shewanella_baltica_S4_bc04__testmultiplegenomes.RAST.CDS.4219, Shewanella_baltica_S4_bc04__testmultiplegenomes.RAST.CDS.2557, Shewanella_baltica_S4_bc04__testmultiplegenomes.RAST.CDS.929